One subsystem of Shewanella_baltica_S15_bc12_testmultiplegenomes (TheMEMOLab/SalmonMicrobialGenomeAtlas_SMGA), a genome-scale metabolic model of Shewanella baltica: 15 reactions and 10 genes.

1. 2-Deoxy-D-glucose 6-phosphate phosphohydrolase, EC 3.1.3.68
   2-Deoxy-D-glucose 6-phosphate + H2O <=> 2-deoxy-D-glucose + H+ + phosphate  (cytosol)
   Genes: Shewanella_baltica_S15_bc12__testmultiplegenomes.RAST.CDS.431

2. UDPglucose Pyrophosphohydrolase, EC 3.6.1.45, 3.6.1.8, 3.6.1.9
   H2O + UDPglucose => D-Glucose 1-phosphate + 2 H+ + UMP  (cytosol)
   Genes: Shewanella_baltica_S15_bc12__testmultiplegenomes.RAST.CDS.2702

3. Maltodextrin phosphorylase (maltopentaose), EC 2.4.1.1
   maltopentaose + phosphate <=> D-Glucose 1-phosphate + Maltotetraose  (cytosol)
   Genes: Shewanella_baltica_S15_bc12__testmultiplegenomes.RAST.CDS.3210

4. Maltodextrin phosphorylase (maltohexaose), EC 2.4.1.1
   Maltohexaose + phosphate <=> D-Glucose 1-phosphate + maltopentaose  (cytosol)
   Genes: Shewanella_baltica_S15_bc12__testmultiplegenomes.RAST.CDS.3210

5. Amylomaltase (maltopentaose), EC 2.4.1.25
   Maltose + maltopentaose => D-glucose + Maltohexaose  (cytosol)
   Genes: Shewanella_baltica_S15_bc12__testmultiplegenomes.RAST.CDS.3213

6. Maltose phosphorylase
   Maltose + phosphate <=> beta D-Glucose 1-phosphate + D-glucose  (cytosol)
   Genes: Shewanella_baltica_S15_bc12__testmultiplegenomes.RAST.CDS.3210

7. Amylomaltase (maltohexaose), EC 2.4.1.25
   Maltose + Maltohexaose => D-glucose + maltoheptaose  (cytosol)
   Genes: Shewanella_baltica_S15_bc12__testmultiplegenomes.RAST.CDS.3213

8. Maltodextrin glucosidase (maltohexaose), EC 3.2.1.20
   H2O + Maltohexaose => D-glucose + maltopentaose  (cytosol)
   Genes: Shewanella_baltica_S15_bc12__testmultiplegenomes.RAST.CDS.2105 or Shewanella_baltica_S15_bc12__testmultiplegenomes.RAST.CDS.2249

9. Maltodextrin glucosidase (maltopentaose), EC 3.2.1.20, 3.2.1.74
   H2O + maltopentaose => D-glucose + Maltotetraose  (cytosol)
   Genes: Shewanella_baltica_S15_bc12__testmultiplegenomes.RAST.CDS.2105 or Shewanella_baltica_S15_bc12__testmultiplegenomes.RAST.CDS.2249

10. Amylomaltase (maltotetraose), EC 2.4.1.25
   Maltose + Maltotetraose => D-glucose + maltopentaose  (cytosol)
   Genes: Shewanella_baltica_S15_bc12__testmultiplegenomes.RAST.CDS.3213

11. maltodextrin phosphorylase
   Maltotetraose + phosphate => D-Glucose 1-phosphate + maltotriose  (cytosol)
   Genes: Shewanella_baltica_S15_bc12__testmultiplegenomes.RAST.CDS.3210

12. Amylomaltase (maltotriose), EC 2.4.1.25
   Maltose + maltotriose => D-glucose + Maltotetraose  (cytosol)
   Genes: Shewanella_baltica_S15_bc12__testmultiplegenomes.RAST.CDS.3213

13. Maltodextrin Glucosidase (Maltotriose), EC 3.2.1.20
   H2O + maltotriose => D-glucose + Maltose  (cytosol)
   Genes: Shewanella_baltica_S15_bc12__testmultiplegenomes.RAST.CDS.2249 or Shewanella_baltica_S15_bc12__testmultiplegenomes.RAST.CDS.2105

14. Alpha-Glucosidase, EC 3.2.1.20
   H2O + Maltose => 2 D-glucose  (cytosol)
   Genes: (Shewanella_baltica_S15_bc12__testmultiplegenomes.RAST.CDS.2105 or Shewanella_baltica_S15_bc12__testmultiplegenomes.RAST.CDS.2249) or Shewanella_baltica_S15_bc12__testmultiplegenomes.RAST.CDS.2423

15. maltose O-acetyltransferase, EC 2.3.1.79
   Acetyl-CoA + Maltose <=> Acetyl-maltose + CoA  (cytosol)
   Genes: Shewanella_baltica_S15_bc12__testmultiplegenomes.RAST.CDS.2735 or Shewanella_baltica_S15_bc12__testmultiplegenomes.RAST.CDS.2736 or Shewanella_baltica_S15_bc12__testmultiplegenomes.RAST.CDS.747

Genes: Shewanella_baltica_S15_bc12__testmultiplegenomes.RAST.CDS.431, Shewanella_baltica_S15_bc12__testmultiplegenomes.RAST.CDS.3213, Shewanella_baltica_S15_bc12__testmultiplegenomes.RAST.CDS.2105, Shewanella_baltica_S15_bc12__testmultiplegenomes.RAST.CDS.2249, Shewanella_baltica_S15_bc12__testmultiplegenomes.RAST.CDS.2423, Shewanella_baltica_S15_bc12__testmultiplegenomes.RAST.CDS.2735, Shewanella_baltica_S15_bc12__testmultiplegenomes.RAST.CDS.2736, Shewanella_baltica_S15_bc12__testmultiplegenomes.RAST.CDS.747, Shewanella_baltica_S15_bc12__testmultiplegenomes.RAST.CDS.3210, Shewanella_baltica_S15_bc12__testmultiplegenomes.RAST.CDS.2702

Subsystem: Starch and sucrose metabolism